Pathway: Mismatch repair - Corynebacterium glutamicum AR1
KEGG pathway cgq03430
Organism: Corynebacterium glutamicum AR1 (Prokaryotes > Bacteria > Actinomycetota > Corynebacterium)
Projected from a reference pathway through KEGG orthologs, so not all of it need apply to this organism.
Only part of this genome's gene assignments is listed here.
Class: Genetic Information Processing > Replication and repair

Genes
* CGLAR1_06585: DNA ligase [K01972; EC 6.5.1.2]
* CGLAR1_09975: DNA polymerase III subunit alpha [K02337; EC 2.7.7.7]
* CGLAR1_00010: DNA polymerase III subunit beta [K02338; EC 2.7.7.7]
* CGLAR1_11085: hypothetical protein [K02340; EC 2.7.7.7]
* CGLAR1_01865: DNA polymerase III subunit delta' [K02341; EC 2.7.7.7]
* CGLAR1_01530: DNA polymerase III subunit epsilon [K02342; EC 2.7.7.7]
* CGLAR1_06580: DNA polymerase III subunit epsilon [K02342; EC 2.7.7.7]
* CGLAR1_06790: DNA polymerase III subunit epsilon [K02342; EC 2.7.7.7]
* CGLAR1_09900: DNA polymerase III subunit epsilon [K02342; EC 2.7.7.7]
* CGLAR1_01505: DNA polymerase III subunit gamma/tau [K02343; EC 2.7.7.7]
* CGLAR1_05490: exodeoxyribonuclease VII large subunit [K03601; EC 3.1.11.6]
* CGLAR1_05485: exodeoxyribonuclease VII small subunit [K03602; EC 3.1.11.6]
* CGLAR1_04310: DNA helicase II [K03657; EC 5.6.2.4]
* CGLAR1_04325: ATP-dependent DNA helicase [K03657; EC 5.6.2.4]
* CGLAR1_04695: ATP-dependent DNA helicase PcrA [K03657; EC 5.6.2.4]
* CGLAR1_01905: hypothetical protein [K06223; EC 2.1.1.72]
